Cardiolipin Biosynthesis CL(15:0/16:0/i-18:0/i-20:0) (SMP0204870)

Organism: Homo sapiens
Category: Metabolite Pathway / Metabolic

Reactions among these elements:
1. Dihydroxyacetone phosphate + NADH => Glycerol 3-phosphate + NAD; enzyme: Glycerol-3-phosphate dehydrogenase [NAD(+)], cytoplasmic (GPD1)
2. CDP-DG(15:0/16:0) + Glycerol 3-phosphate => PGP(15:0/16:0) + Cytidine monophosphate; enzyme: CDP-diacylglycerol--glycerol-3-phosphate 3-phosphatidyltransferase, mitochondrial
3. Pentadecanoyl-CoA + Glycerol 3-phosphate => Coenzyme A + LysoPA(15:0/0:0); enzyme: Glycerol-3-phosphate acyltransferase (GPAM), glycerol-3-phosphate acyltransferase

Proteins:
Glycerol-3-phosphate dehydrogenase [NAD(+)], cytoplasmic (GPD1, P21695); 1-Acyl-sn-glycerol-3-phosphate acyltransferase epsilon (AGPAT5, Q9NUQ2); Phosphatidate cytidylyltransferase 2 (CDS2, O95674); CDP-diacylglycerol--glycerol-3-phosphate 3-phosphatidyltransferase, mitochondrial (PGS1, Q32NB8); Phosphatidylglycerophosphatase and protein-tyrosine phosphatase 1 (PTPMT1, Q8WUK0); Cardiolipin synthase (CRLS1, Q9UJA2); Glycerol-3-phosphate acyltransferase

Genes in the diagram:
GPAM

Metabolites:
CDP-DG(15:0/16:0); CDP-DG(i-18:0/i-20:0); Coenzyme A; Cytidine monophosphate; Cytidine triphosphate; Dihydroxyacetone phosphate; Glycerol 3-phosphate; Hydrogen Ion; LysoPA(15:0/0:0); NAD; NADH; PA(15:0/16:0); Pentadecanoyl-CoA; PG(16:0/16:0); PGP(15:0/16:0); Phosphate; Pyrophosphate; Water

Description:
Cardiolipin (CL) is an important component of the inner mitochondrial membrane where it constitutes about 20% of the total lipid composition. It is essential for the optimal function of numerous enzymes that are involved in mitochondrial energy metabolism (Wikipedia). Cardiolipin biosynthesis occurs mainly in the mitochondria, but there also exists an alternative synthesis route for CDP-diacylglycerol that takes place in the endoplasmic reticulum. This second route may supplement this pathway. All membrane-localized enzymes are coloured dark green in the image. First, dihydroxyacetone phosphate (or glycerone phosphate) from glycolysis is used by the cytosolic enzyme glycerol-3-phosphate dehydrogenase [NAD(+)] to synthesize sn-glycerol 3-phosphate. Second, the mitochondrial outer membrane enzyme glycerol-3-phosphate acyltransferase esterifies an acyl-group to the sn-1 position of sn-glycerol 3-phosphate to form 1-acyl-sn-glycerol 3-phosphate (lysophosphatidic acid or LPA). Third, the enzyme 1-acyl-sn-glycerol-3-phosphate acyltransferase converts LPA into phosphatidic acid (PA or 1,2-diacyl-sn-glycerol 3-phosphate) by esterifying an acyl-group to the sn-2 position of the glycerol backbone. PA is then transferred to the inner mitochondrial membrane to continue cardiolipin synthesis. Fourth, magnesium-dependent phosphatidate cytidylyltransferase catalyzes the conversion of PA into CDP-diacylglycerol. Fifth, CDP-diacylglycerol--glycerol-3-phosphate 3-phosphatidyltransferase synthesizes phosphatidylglycerophosphate (PGP). Sixth, phosphatidylglycerophosphatase and protein-tyrosine phosphatase dephosphorylates PGP to form phosphatidylglycerol (PG). Last, cardiolipin synthase catalyzes the synthesis of cardiolipin by transferring a phosphatidyl group from a second CDP-diacylglycerol to PG. It requires a divalent metal cation cofactor.

References:
PMID 16678169, PMID 21173190, PMID 22409430, PMID 18238778, PMID 16460752, PMID 24549054, PMID 7772607, PMID 14702039, PMID 17974005